EMBL GEMs Bacillus clausii KSM K16: Oxidative Phosphorylation
Organism: Bacillus clausii KSM K16
15 reactions and 18 genes.
The model file names no subsystems; reactions are grouped by the subsystem or pathway that their identifiers have in BiGG, VMH, KEGG or MetaCyc, so a group may be only a fragment of its pathway.

1. Glycerol-3-phosphate dehydrogenase (ubiquinone-8)
   Glycerol 3-phosphate + Ubiquinone-8 => Dihydroxyacetone phosphate + Ubiquinol-8  (cytosol)
   Genes: WP_011246108.1

2. L-Lactate dehydrogenase (ubiquinone), EC 1.1.2.3
   L-Lactate + Ubiquinone-8 => Pyruvate + Ubiquinol-8  (cytosol)
   Genes: WP_011245830.1 and WP_011245831.1 and WP_011245832.1

3. NADPH Quinone Reductase (Ubiquinone-8)
   H+ + NADPH + Ubiquinone-8 => NADP+ + Ubiquinol-8  (cytosol)
   Genes: WP_011245605.1

4. NAD transhydrogenase, EC 1.6.1.3
   NAD+ + NADPH => NADH + NADP+  (cytosol)
   Genes: WP_011247647.1

5. Nitrate reductase (Ubiquinol-8)
   2 H+ [cytosol] + Nitrate [cytosol] + Ubiquinol-8 [cytosol] => H2O [cytosol] + Nitrite [cytosol] + Ubiquinone-8 [cytosol] + 2 H+ [extracellular space]
   Genes: WP_011245570.1 and WP_011245571.1 and WP_011245573.1 and WP_041823610.1

6. Nitrite Reductase (NADH), EC 1.7.1.4
   5 H+ + 3 NADH + Nitrite => 2 H2O + 3 NAD+ + Ammonium  (cytosol)
   Genes: WP_011246465.1 and WP_011246466.1

7. QRr
   H+ + NADPH + Ubiquinone => NADP+ + Ubiquinol  (cytosol)
   Genes: WP_011245605.1

8. Thioredoxin reductase (NADPH), EC 1.8.1.9
   H+ + NADPH + Oxidized thioredoxin => NADP+ + Reduced thioredoxin  (cytosol)
   Genes: WP_011246148.1 or WP_011247647.1 or WP_011247708.1 or WP_011247767.1 or WP_011247880.1 or WP_041824247.1

9. Glycerol-3-phosphate dehydrogenase (menaquinone-8)
   Glycerol 3-phosphate + Menaquinone 8 => Dihydroxyacetone phosphate + Menaquinol 8  (cytosol)
   Genes: WP_011246108.1

10. Nitrate reductase (Menaquinol-8)
   2 H+ [cytosol] + Menaquinol 8 [cytosol] + Nitrate [cytosol] => H2O [cytosol] + Menaquinone 8 [cytosol] + Nitrite [cytosol] + 2 H+ [extracellular space]
   Genes: WP_011245570.1 and WP_011245571.1 and WP_011245573.1 and WP_041823610.1

11. L-Lactate dehydrogenase (menaquinone), EC 1.1.2.3
   L-Lactate + Menaquinone 8 => Menaquinol 8 + Pyruvate  (cytosol)
   Genes: WP_011245830.1 and WP_011245831.1 and WP_011245832.1

12. NADH dehydrogenase (menaquinone-8 & 0 protons)
   H+ + Menaquinone 8 + NADH => Menaquinol 8 + NAD+  (cytosol)
   Genes: WP_011245391.1

13. NADPH Quinone Reductase (Menaquinone-8)
   H+ + Menaquinone 8 + NADPH => Menaquinol 8 + NADP+  (cytosol)
   Genes: WP_011245391.1

14. Glycerol-3-phosphate dehydrogenase (demethylmenaquinone-8), EC 1.1.99.5
   2-Demethylmenaquinone 8 + Glycerol 3-phosphate => 2-Demethylmenaquinol 8 + Dihydroxyacetone phosphate  (cytosol)
   Genes: WP_011246108.1

15. Trimethylamine N-oxide reductase (demethylmenaquinol 8)
   2-Demethylmenaquinol 8 [cytosol] + H+ [extracellular space] + Trimethylamine N-oxide [extracellular space] => 2-Demethylmenaquinone 8 [cytosol] + H2O [extracellular space] + Trimethylamine [extracellular space]

Genes: WP_011246108.1, WP_011245830.1, WP_011245831.1, WP_011245832.1, WP_011245391.1, WP_011245605.1, WP_011247647.1, WP_011245570.1, WP_011245571.1, WP_011245573.1, WP_041823610.1, WP_011246465.1, WP_011246466.1, WP_011246148.1, WP_011247708.1, WP_011247767.1, WP_011247880.1, WP_041824247.1